Rectum.out.p_ctg.gfa.seq.fa.len.linear.fa.bin.1271 (ParkinsonLab/ChickenGIT_modeling): streptorubin B biosynthesis
Organism: an organism or community that the file does not name
46 reactions and 4 genes.

1. Dodecanoyl-[acyl-carrier protein]:malonyl-CoA C-acyltransferase(decarboxylating, oxoacyl- and enoyl-reducing) (rxn05324_c0), EC 2.3.1.85, 2.3.1.86
   H+ + NADH + (2E)-Dodecenoyl-[acp] -> NAD + Dodecanoyl-ACP  (cytosol)
   Genes: sequence_1_449781_450443 or sequence_1_455707_456465 or sequence_1_931635_930046

2. dodecanoyl-[acyl-carrier-protein]:malonyl-[acyl-carrier-protein] C-acyltransferase (decarboxylating) (rxn05345_c0), EC 2.3.1.179, 2.3.1.41
   H+ + Dodecanoyl-ACP + Malonyl-acyl-carrierprotein- -> CO2 + 3-oxotetradecanoyl-acp + ACP  (cytosol)
   Genes: sequence_1_449781_450443 or sequence_1_450465_451688 or sequence_1_931635_930046

3. acetyl-CoA:[acyl-carrier-protein] S-acetyltransferase (rxn05349_c0), EC 2.3.1.85, 2.3.1.86
   Acetyl-CoA + ACP <-> CoA + Acetyl-ACP  (cytosol)
   Genes: sequence_1_449781_450443 or sequence_1_931635_930046

4. Acyl-[acyl-carrier-protein]:malonyl-[acyl-carrier-protein] C-acyltransferase (decarboxylating) (rxn05347_c0), EC 2.3.1.179, 2.3.1.41
   H+ + Malonyl-acyl-carrierprotein- + Acetyl-ACP -> CO2 + Acetoacetyl-ACP + ACP  (cytosol)
   Genes: sequence_1_449781_450443 or sequence_1_450465_451688 or sequence_1_931635_930046

5. (3R)-3-Hydroxybutanoyl-[acyl-carrier-protein] hydro-lyase (rxn05329_c0), EC 4.2.1.59, 4.2.1.58, 4.2.1.60, 4.2.1.61
   (R)-3-Hydroxybutanoyl-[acyl-carrier protein] -> H2O + But-2-enoyl-[acyl-carrier protein]  (cytosol)

6. Butyryl-[acyl-carrier protein]:malonyl-CoA C-acyltransferase(decarboxylating, oxoacyl- and enoyl-reducing) (rxn05322_c0), EC 2.3.1.85, 2.3.1.86
   H+ + NADH + But-2-enoyl-[acyl-carrier protein] -> NAD + Butyryl-ACP  (cytosol)
   Genes: sequence_1_449781_450443 or sequence_1_455707_456465 or sequence_1_931635_930046

7. butyryl-[acyl-carrier protein]:malonyl-[acyl-carrier-protein] C-acyltransferase (decarboxylating) (rxn05346_c0), EC 2.3.1.179, 2.3.1.41
   H+ + Butyryl-ACP + Malonyl-acyl-carrierprotein- -> CO2 + 3-Oxohexanoyl-[acp] + ACP  (cytosol)
   Genes: sequence_1_449781_450443 or sequence_1_450465_451688 or sequence_1_931635_930046

8. 3-hydroxyacyl-[acyl-carrier-protein] dehydratase (n-C4:0) (rxn07981_c0), EC 4.2.1.59, 4.2.1.58, 4.2.1.60, 4.2.1.61
   (R)-3-Hydroxyacyl-[acyl-carrier protein] <-> H2O + But-2-enoyl-[acyl-carrier protein]  (cytosol)

9. (3R)-3-Hydroxybutanoyl-[acyl-carrier-protein] hydro-lyase (rxn05330_c0), EC 2.3.1.85, 2.3.1.86
   D-3-Hydroxyhexanoyl-[acp] <-> H2O + (2E)-Hexenoyl-[acp]  (cytosol)
   Genes: sequence_1_449781_450443 or sequence_1_931635_930046

10. Hexanoyl-[acyl-carrier protein]:malonyl-CoA C-acyltransferase(decarboxylating, oxoacyl- and enoyl-reducing) (rxn05326_c0), EC 2.3.1.85, 2.3.1.86
   H+ + NADH + (2E)-Hexenoyl-[acp] -> NAD + Hexanoyl-ACP  (cytosol)
   Genes: sequence_1_449781_450443 or sequence_1_455707_456465 or sequence_1_931635_930046

11. hexanoyl-[acyl-carrier protein]:malonyl-[acyl-carrier-protein] C-acyltransferase (decarboxylating) (rxn05350_c0), EC 2.3.1.179, 2.3.1.41
   H+ + Hexanoyl-ACP + Malonyl-acyl-carrierprotein- -> CO2 + 3-oxooctanoyl-acp + ACP  (cytosol)
   Genes: sequence_1_449781_450443 or sequence_1_450465_451688 or sequence_1_931635_930046

12. (3R)-3-Hydroxypalmitoyl-[acyl-carrier-protein] hydro-lyase (rxn05332_c0), EC 2.3.1.85, 2.3.1.86
   R-3-hydroxypalmitoyl-acyl-carrierprotein- <-> H2O + (2E)-Hexadecenoyl-[acp]  (cytosol)
   Genes: sequence_1_449781_450443 or sequence_1_931635_930046

13. Hexadecanoyl-[acyl-carrier protein]:malonyl-CoA C-acyltransferase(decarboxylating, oxoacyl- and enoyl-reducing) (rxn05328_c0), EC 2.3.1.85, 2.3.1.86
   H+ + NADH + (2E)-Hexadecenoyl-[acp] -> NAD + hexadecanoyl-acp  (cytosol)
   Genes: sequence_1_449781_450443 or sequence_1_455707_456465 or sequence_1_931635_930046

14. trans hexadecenoyl-[acp] reductase (rxn08392_c0), EC 1.3.1.9
   H+ + NADH + (2E)-Hexadecenoyl-[acp] -> NAD + Palmitoyl-ACP  (cytosol)
   Genes: sequence_1_455707_456465

15. 3-oxoacyl-[acyl-carrier-protein] synthase (n-C18:0) (rxn08001_c0), EC 2.3.1.179, 2.3.1.41
   H+ + Malonyl-acyl-carrierprotein- + Palmitoyl-ACP -> CO2 + ACP + 3-Oxooctadecanoyl-[acyl-carrier protein]  (cytosol)
   Genes: sequence_1_450465_451688

16. (3R)-3-Hydroxybutanoyl-[acyl-carrier-protein] hydro-lyase (rxn05333_c0), EC 2.3.1.85, 2.3.1.86
   (R)-3-Hydroxydecanoyl-[acyl-carrier protein] <-> H2O + (2E)-Decenoyl-[acp]  (cytosol)
   Genes: sequence_1_449781_450443 or sequence_1_931635_930046

17. Decanoyl-[acyl-carrier protein]:malonyl-CoA C-acyltransferase(decarboxylating, oxoacyl- and enoyl-reducing) (rxn05327_c0), EC 2.3.1.85, 2.3.1.86
   H+ + NADH + (2E)-Decenoyl-[acp] -> NAD + Decanoyl-ACP  (cytosol)
   Genes: sequence_1_449781_450443 or sequence_1_455707_456465 or sequence_1_931635_930046

18. Decanoyl-[acyl-carrier protein]:malonyl-[acyl-carrier-protein] C-acyltransferase (decarboxylating) (rxn05348_c0), EC 2.3.1.179, 2.3.1.41
   H+ + Decanoyl-ACP + Malonyl-acyl-carrierprotein- -> CO2 + 3-oxododecanoyl-acp + ACP  (cytosol)
   Genes: sequence_1_449781_450443 or sequence_1_450465_451688 or sequence_1_931635_930046

19. (3R)-3-Hydroxybutanoyl-[acyl-carrier-protein] hydro-lyase (rxn05334_c0), EC 2.3.1.85, 2.3.1.86
   (R)-3-Hydroxyoctanoyl-[acyl-carrier protein] -> H2O + (2E)-Octenoyl-[acp]  (cytosol)
   Genes: sequence_1_449781_450443 or sequence_1_931635_930046

20. Octanoyl-[acyl-carrier protein]:malonyl-CoA C-acyltransferase(decarboxylating, oxoacyl- and enoyl-reducing) (rxn05325_c0), EC 2.3.1.85, 2.3.1.86
   H+ + NADH + (2E)-Octenoyl-[acp] -> NAD + Octanoyl-ACP  (cytosol)
   Genes: sequence_1_449781_450443 or sequence_1_455707_456465 or sequence_1_931635_930046

21. Octanoyl-[acyl-carrier protein]:malonyl-[acyl-carrier-protein] C-acyltransferase (decarboxylating) (rxn05343_c0), EC 2.3.1.179, 2.3.1.41
   H+ + Octanoyl-ACP + Malonyl-acyl-carrierprotein- -> CO2 + 3-oxodecanoyl-acp + ACP  (cytosol)
   Genes: sequence_1_449781_450443 or sequence_1_450465_451688 or sequence_1_931635_930046

22. (3R)-3-Hydroxypalmitoyl-[acyl-carrier-protein] hydro-lyase (rxn05335_c0), EC 2.3.1.85, 2.3.1.86
   HMA <-> H2O + (2E)-Tetradecenoyl-[acp]  (cytosol)
   Genes: sequence_1_449781_450443 or sequence_1_931635_930046

23. Tetradecanoyl-[acyl-carrier protein]:malonyl-CoA C-acyltransferase(decarboxylating, oxoacyl- and enoyl-reducing) (rxn05323_c0), EC 2.3.1.85, 2.3.1.86
   H+ + NADH + (2E)-Tetradecenoyl-[acp] -> NAD + Myristoyl-ACP  (cytosol)
   Genes: sequence_1_449781_450443 or sequence_1_455707_456465 or sequence_1_931635_930046

24. Tetradecanoyl-[acyl-carrier protein]:malonyl-[acyl-carrier-protein] C-acyltransferase (decarboxylating) (rxn05344_c0), EC 2.3.1.179, 2.3.1.41
   H+ + Myristoyl-ACP + Malonyl-acyl-carrierprotein- -> CO2 + 3-oxohexadecanoyl-acp + ACP  (cytosol)
   Genes: sequence_1_449781_450443 or sequence_1_450465_451688 or sequence_1_931635_930046

25. acyl-[acyl-carrier-protein]:NAD+ oxidoreductase (rxn05994_c0), EC 1.3.1.9
   H+ + NADH + trans-2,3-Dehydroacyl-[acyl-carrier protein] -> NAD + Acyl-[acyl-carrier protein]  (cytosol)
   Genes: sequence_1_455707_456465

26. (3R)-3-Hydroxypalmitoyl-[acyl-carrier protein] hydro-lyase (rxn06698_c0), EC 4.2.1.59, 4.2.1.58, 4.2.1.60, 4.2.1.61
   R-3-hydroxypalmitoyl-acyl-carrierprotein- <-> H2O + 2-Hexadecenoyl-[acyl-carrier protein]  (cytosol)

27. rxn07579 (rxn07579_c0), EC 1.3.1.9
   H+ + NADH + (2E)-Octadecenoyl-[acp] -> NAD + Stearoyl-[acyl-carrier protein]  (cytosol)
   Genes: sequence_1_455707_456465

28. 3-hydroxyacyl-[acyl-carrier-protein] dehydratase (n-C12:1) (rxn07976_c0), EC 4.2.1.59, 4.2.1.58, 4.2.1.60, 4.2.1.61
   (R)-3-hydroxy-cis-dodec-5-enoyl-[acyl-carrier protein] -> H2O + trans-3-cis-5-dodecenoyl-[acyl-carrier protein]  (cytosol)

29. enoyl-[acyl-carrier-protein] reductase (NADH) (n-C12:1) (rxn08386_c0), EC 1.3.1.9
   H+ + NADH + trans-3-cis-5-dodecenoyl-[acyl-carrier protein] <-> NAD + cis-dodec-5-enoyl-[acyl-carrier protein]  (cytosol)
   Genes: sequence_1_455707_456465

30. 3-oxoacyl-[acyl-carrier-protein] synthase (n-C14:1) (rxn07998_c0), EC 2.3.1.179, 2.3.1.41
   H+ + Malonyl-acyl-carrierprotein- + cis-dodec-5-enoyl-[acyl-carrier protein] -> CO2 + ACP + 3-oxo-cis-myristol-7-eoyl-[acyl-carrier protein]  (cytosol)
   Genes: sequence_1_450465_451688

31. 3-hydroxyacyl-[acyl-carrier-protein] dehydratase (n-C14:1) (rxn07977_c0), EC 4.2.1.59, 4.2.1.58, 4.2.1.60, 4.2.1.61
   (R)-3-hydroxy-cis-myristol-7-eoyl-[acyl-carrier protein] -> H2O + trans-3-cis-7-myristoleoyl-[acyl-carrier protein]  (cytosol)

32. enoyl-[acyl-carrier-protein] reductase (NADH) (n-C14:1) (rxn08390_c0), EC 1.3.1.9
   H+ + NADH + trans-3-cis-7-myristoleoyl-[acyl-carrier protein] <-> NAD + Tetradecenoyl-ACP  (cytosol)
   Genes: sequence_1_455707_456465

33. 3-oxoacyl-[acyl-carrier-protein] synthase (n-C16:1) (rxn08000_c0), EC 2.3.1.179, 2.3.1.41
   H+ + Malonyl-acyl-carrierprotein- + Tetradecenoyl-ACP -> CO2 + ACP + 3-oxo-cis-palm-9-eoyl-[acyl-carrier protein]  (cytosol)
   Genes: sequence_1_450465_451688

34. 3-hydroxyacyl-[acyl-carrier-protein] dehydratase (n-C16:1) (rxn07978_c0), EC 4.2.1.59, 4.2.1.58, 4.2.1.60, 4.2.1.61
   (R)-3-hydroxy-cis-palm-9-eoyl-[acyl-carrier protein] -> H2O + trans-3-cis-9-palmitoleoyl-[acyl-carrier protein]  (cytosol)

35. enoyl-[acyl-carrier-protein] reductase (NADH) (n-C16:1) (rxn08394_c0), EC 1.3.1.9
   H+ + NADH + trans-3-cis-9-palmitoleoyl-[acyl-carrier protein] <-> NAD + Hexadecenoyl-ACP  (cytosol)
   Genes: sequence_1_455707_456465

36. 3-oxoacyl-[acyl-carrier-protein] synthase (n-C18:1) (rxn08002_c0), EC 2.3.1.179, 2.3.1.41
   H+ + Malonyl-acyl-carrierprotein- + Hexadecenoyl-ACP -> CO2 + ACP + 3-oxo-cis-vacc-11-enoyl-[acyl-carrier protein]  (cytosol)
   Genes: sequence_1_450465_451688

37. 3-hydroxyacyl-[acyl-carrier-protein] dehydratase (n-C18:0) (rxn07979_c0), EC 4.2.1.59, 4.2.1.58, 4.2.1.60, 4.2.1.61
   R-3-Hydroxyoctadecanoyl-acyl-carrierprotein- -> H2O + trans-octadec-2-enoyl-[acyl-carrier protein]  (cytosol)

38. 3-hydroxyacyl-[acyl-carrier-protein] dehydratase (n-C18:1) (rxn07980_c0), EC 4.2.1.59, 4.2.1.58, 4.2.1.60, 4.2.1.61
   (R)-3-hydroxy-cis-vacc-11-enoyl-[acyl-carrier protein] -> H2O + trans-3-cis-11-vacceoyl-[acyl-carrier protein]  (cytosol)

39. enoyl-[acyl-carrier-protein] reductase (NADH) (n-C18:1) (rxn08398_c0), EC 1.3.1.9
   H+ + NADH + trans-3-cis-11-vacceoyl-[acyl-carrier protein] <-> NAD + Octadecenoyl-ACP  (cytosol)
   Genes: sequence_1_455707_456465

40. 3-oxoacyl-[acyl-carrier-protein] synthase (n-C12:1) (rxn07997_c0), EC 2.3.1.179, 2.3.1.41
   H+ + Malonyl-acyl-carrierprotein- + cis-dec-3-enoyl-[acyl-carrier protein] -> CO2 + ACP + 3-oxo-cis-dodec-5-enoyl-[acyl-carrier protein]  (cytosol)
   Genes: sequence_1_450465_451688

41. b-ketoacyl synthetase (Iso-C14:0) (rxn13667_c0), EC 2.3.1.179, 2.3.1.41
   12 H+ + 8 NADPH + 4 Malonyl-acyl-carrierprotein- + Iso-C6:0 ACP -> 4 H2O + 4 CO2 + 8 NADP + 4 ACP + Iso-C14:0 ACP  (cytosol)
   Genes: sequence_1_450465_451688

42. b-ketoacyl synthetase (Iso-C15:0) (rxn13668_c0), EC 2.3.1.179, 2.3.1.41
   12 H+ + 8 NADPH + 4 Malonyl-acyl-carrierprotein- + Iso-C7:0 ACP -> 4 H2O + 4 CO2 + 8 NADP + 4 ACP + iso-C15:0 ACP  (cytosol)
   Genes: sequence_1_450465_451688

43. b-ketoacyl synthetase (C15:0) (rxn13669_c0), EC 2.3.1.179, 2.3.1.41
   15 H+ + 10 NADPH + 5 Malonyl-acyl-carrierprotein- + Fatty Acid (n-C5:0 ACP) -> 5 H2O + 5 CO2 + 10 NADP + 5 ACP + pentadecanoyl-ACP (n-C15:0ACP)  (cytosol)
   Genes: sequence_1_450465_451688

44. b-ketoacyl synthetase (Iso-C16:0) (rxn13671_c0), EC 2.3.1.179, 2.3.1.41
   15 H+ + 10 NADPH + 5 Malonyl-acyl-carrierprotein- + Iso-C6:0 ACP -> 5 H2O + 5 CO2 + 10 NADP + 5 ACP + Iso-C16:0 ACP  (cytosol)
   Genes: sequence_1_450465_451688

45. b-ketoacyl synthetase (C17:0) (rxn13673_c0), EC 2.3.1.179, 2.3.1.41
   18 H+ + 12 NADPH + 6 Malonyl-acyl-carrierprotein- + Fatty Acid (n-C5:0 ACP) -> 6 H2O + 6 CO2 + 12 NADP + 6 ACP + heptadecanoyl-ACP (n-C17:0ACP)  (cytosol)
   Genes: sequence_1_450465_451688

46. MALONYL-ACPDECARBOX-RXN (rxn27984_c0), EC 2.3.1.179, 2.3.1.41
   H+ + Malonyl-acyl-carrierprotein- -> CO2 + Acetyl-ACP  (cytosol)
   Genes: sequence_1_450465_451688